Carbon metabolism - Stenotrophomonas sp. P2112
KEGG pathway stez01200
Organism: Stenotrophomonas sp. P2112 (Prokaryotes > Bacteria > other Gammaproteobacteria > Stenotrophomonas)
Derived from the reference map by orthology, which does not show that the pathway is active here.
Only part of this genome's gene assignments is listed here.
Class: Pathway map

Glycolysis (Embden-Meyerhof pathway), glucose => pyruvate (module M00001, complete in this genome)
Step 1: alpha-D-Glucose => alpha-D-Glucose 6-phosphate. Reaction R01786 or R02189 or R09085.
Step 2: alpha-D-Glucose 6-phosphate <=> D-Fructose 6-phosphate (R13199, EC 5.3.1.9). Catalysed by glucose-6-phosphate isomerase: pgi (ACEPA4_07870).
Step 3: D-Fructose 6-phosphate => D-Fructose 1,6-bisphosphate. Reaction R00756 or R05805.
Step 4: D-Fructose 1,6-bisphosphate <=> Glycerone phosphate + D-Glyceraldehyde 3-phosphate. Reaction R01068.
Step 5: Glycerone phosphate <=> D-Glyceraldehyde 3-phosphate. D-Glyceraldehyde 3-phosphate <=> Glycerone phosphate (R01015, EC 5.3.1.1). Catalysed by triosephosphate isomerase (TIM): tpiA (ACEPA4_14055).
Step 6: D-Glyceraldehyde 3-phosphate <=> 3-Phospho-D-glyceroyl phosphate. D-Glyceraldehyde 3-phosphate + Orthophosphate + NAD+ <=> 3-Phospho-D-glyceroyl phosphate + NADH + H+ (R01061, EC 1.2.1.12). Catalysed by glyceraldehyde 3-phosphate dehydrogenase (phosphorylating): gap (ACEPA4_16020).
Step 7: 3-Phospho-D-glyceroyl phosphate <=> 3-Phospho-D-glycerate. Reaction R01512.
Step 8: 3-Phospho-D-glycerate <=> 2-Phospho-D-glycerate. 2-Phospho-D-glycerate <=> 3-Phospho-D-glycerate (R01518, EC 5.4.2.11). Catalysed by 2,3-bisphosphoglycerate-dependent phosphoglycerate mutase: gpmA (ACEPA4_06260).
Step 9: 2-Phospho-D-glycerate <=> Phosphoenolpyruvate. 2-Phospho-D-glycerate <=> Phosphoenolpyruvate + H2O (R00658, EC 4.2.1.11). Catalysed by enolase 1/2/3: eno (ACEPA4_07550).
Step 10: Phosphoenolpyruvate => Pyruvate. ATP + Pyruvate <=> ADP + Phosphoenolpyruvate (R00200, EC 2.7.1.40). Catalysed by pyruvate kinase: pyk (ACEPA4_15995).

Methylcitrate cycle (module M00982, complete in this genome)
Step 1: Oxaloacetate + Propanoyl-CoA <=> 2-Methylcitrate. 2-Methylcitrate + CoA <=> Propanoyl-CoA + Oxaloacetate + H2O (R00931, EC 2.3.3.5). Catalysed by 2-methylcitrate synthase: prpC (ACEPA4_15000).
Step 2: 2-Methylcitrate => 2-Methyl-trans-aconitate. 2-Methylcitrate <=> 2-Methyl-trans-aconitate + H2O (R11263, EC 4.2.1.117). Catalysed by 2-methylcitrate dehydratase (2-methyl-trans-aconitate forming): acnD (ACEPA4_14995).
Step 3: 2-Methyl-trans-aconitate <=> (Z)-But-2-ene-1,2,3-tricarboxylate (R11264, EC 5.3.3.-). Catalysed by 2-methylaconitate isomerase: prpF (ACEPA4_14980).
Step 4: (Z)-But-2-ene-1,2,3-tricarboxylate <=> (2S,3R)-3-Hydroxybutane-1,2,3-tricarboxylate. (2S,3R)-3-Hydroxybutane-1,2,3-tricarboxylate <=> (Z)-But-2-ene-1,2,3-tricarboxylate + H2O (R04425, EC 4.2.1.99). Catalysed by aconitate hydratase 2 / 2-methylisocitrate dehydratase: acnB (ACEPA4_09385); aconitate hydratase A / 2-methylisocitrate dehydratase: acnA (ACEPA4_09365).
Step 5: (2S,3R)-3-Hydroxybutane-1,2,3-tricarboxylate <=> Succinate. (2S,3R)-3-Hydroxybutane-1,2,3-tricarboxylate <=> Pyruvate + Succinate (R00409, EC 4.1.3.30). Catalysed by isocitrate/methylisocitrate lyase: aceA (ACEPA4_00860); methylisocitrate lyase: prpB (ACEPA4_15005).
Step 6: Succinate <=> Fumarate. Quinone + Succinate <=> Hydroquinone + Fumarate (R02164, EC 1.3.5.1). Catalysed by succinate dehydrogenase flavoprotein subunit: sdhA (ACEPA4_07950); succinate dehydrogenase cytochrome b subunit: sdhC (ACEPA4_07940); succinate dehydrogenase membrane anchor subunit: sdhD (ACEPA4_07945).
Step 7: Fumarate <=> (S)-Malate. (S)-Malate <=> Fumarate + H2O (R01082, EC 4.2.1.2). Catalysed by fumarate hydratase, class I: ACEPA4_13120.
Step 8: (S)-Malate => Oxaloacetate. (S)-Malate + Quinone <=> Oxaloacetate + Hydroquinone (R00361, EC 1.1.5.4). Catalysed by malate dehydrogenase (quinone): mqo (ACEPA4_05570).

Pentose phosphate pathway, oxidative phase, glucose-6P => ribulose-5P (module M00006, complete in this genome)
Step 1: beta-D-Glucose 6-phosphate => D-Glucono-1,5-lactone 6-phosphate. beta-D-Glucose 6-phosphate + NADP+ <=> D-Glucono-1,5-lactone 6-phosphate + NADPH + H+ (R02736, EC 1.1.1.363, 1.1.1.49). Catalysed by glucose-6-phosphate 1-dehydrogenase: zwf (ACEPA4_07920). Alternatively: beta-D-Glucose 6-phosphate + NAD+ <=> D-Glucono-1,5-lactone 6-phosphate + NADH + H+ (R10907, EC 1.1.1.363). Catalysed by glucose-6-phosphate 1-dehydrogenase: zwf.
Step 2: D-Glucono-1,5-lactone 6-phosphate => 6-Phospho-D-gluconate. D-Glucono-1,5-lactone 6-phosphate + H2O <=> 6-Phospho-D-gluconate (R02035, EC 3.1.1.31). Catalysed by 6-phosphogluconolactonase: pgl (ACEPA4_07910).
Step 3: 6-Phospho-D-gluconate => D-Ribulose 5-phosphate. 6-Phospho-D-gluconate + NADP+ <=> D-Ribulose 5-phosphate + CO2 + NADPH + H+ (R01528, EC 1.1.1.44). Catalysed by 6-phosphogluconate dehydrogenase: gnd (ACEPA4_17090). Alternatively: 6-Phospho-D-gluconate + NAD+ <=> D-Ribulose 5-phosphate + CO2 + NADH + H+ (R10221, EC 1.1.1.343). Catalysed by 6-phosphogluconate dehydrogenase: gnd.

Pentose phosphate pathway, non-oxidative phase, fructose-6P => ribose-5P (module M00007, complete in this genome)
Step 1: D-Fructose 6-phosphate + D-Glyceraldehyde 3-phosphate <=> D-Erythrose 4-phosphate + D-Xylulose 5-phosphate (R01067, EC 2.2.1.1). Catalysed by transketolase: tkt (ACEPA4_16065).
Step 2: D-Erythrose 4-phosphate + D-Fructose 6-phosphate <=> Sedoheptulose 7-phosphate + D-Glyceraldehyde 3-phosphate. Reaction R08575.
Step 3: Sedoheptulose 7-phosphate + D-Glyceraldehyde 3-phosphate <=> D-Ribose 5-phosphate + D-Xylulose 5-phosphate (R01641, EC 2.2.1.1). Catalysed by transketolase: tkt.
Step 4: D-Xylulose 5-phosphate <=> D-Ribulose 5-phosphate. D-Ribulose 5-phosphate <=> D-Xylulose 5-phosphate (R01529, EC 5.1.3.1). Catalysed by ribulose-phosphate 3-epimerase: rpe (ACEPA4_18400).
Step 5: D-Ribulose 5-phosphate <=> D-Ribose 5-phosphate. D-Ribose 5-phosphate <=> D-Ribulose 5-phosphate (R01056, EC 5.3.1.6). Catalysed by ribose 5-phosphate isomerase A: rpiA (ACEPA4_16340).

Entner-Doudoroff pathway, glucose-6P => glyceraldehyde-3P + pyruvate (module M00008, complete in this genome)
Step 1: beta-D-Glucose 6-phosphate => D-Glucono-1,5-lactone 6-phosphate. Reaction R02736 (zwf), as in step 1 of module M00006.
Step 2: D-Glucono-1,5-lactone 6-phosphate => 6-Phospho-D-gluconate. Reaction R02035 (pgl), as in step 2 of module M00006.
Step 3: 6-Phospho-D-gluconate => 2-Dehydro-3-deoxy-6-phospho-D-gluconate. 6-Phospho-D-gluconate <=> 2-Dehydro-3-deoxy-6-phospho-D-gluconate + H2O (R02036, EC 4.2.1.12). Catalysed by phosphogluconate dehydratase: edd (ACEPA4_07905).
Step 4: 2-Dehydro-3-deoxy-6-phospho-D-gluconate <=> D-Glyceraldehyde 3-phosphate + Pyruvate (R05605, EC 4.1.2.14). Catalysed by 2-dehydro-3-deoxyphosphogluconate aldolase / (4S)-4-hydroxy-2-oxoglutarate aldolase: eda (ACEPA4_00130), eda (ACEPA4_07900).

Glycine cleavage system (module M00621, complete in this genome)
Step 1: Glycine + Lipoylprotein <=> [Protein]-S8-aminomethyldihydrolipoyllysine + CO2 (R03425, EC 1.4.4.2). Catalysed by glycine cleavage system P protein (glycine dehydrogenase): gcvP (ACEPA4_14855).
Step 2: [Protein]-S8-aminomethyldihydrolipoyllysine + Tetrahydrofolate <=> Dihydrolipoylprotein + 5,10-Methylenetetrahydrofolate + Ammonia (R04125, EC 2.1.2.10). Catalysed by glycine cleavage system T protein (aminomethyltransferase): gcvT (ACEPA4_15225).
Step 3: Dihydrolipoylprotein => Lipoylprotein. Dihydrolipoylprotein + NAD+ <=> Lipoylprotein + NADH + H+ (R03815, EC 1.8.1.4). Catalysed by dihydrolipoyl dehydrogenase: lpdA (ACEPA4_13020), lpdA (ACEPA4_17490).
Step 4: From the substrate of step 2: Glycine + Tetrahydrofolate => Ammonia + 5,10-Methylenetetrahydrofolate. Glycine + Tetrahydrofolate + NAD+ <=> 5,10-Methylenetetrahydrofolate + Ammonia + CO2 + NADH + H+ (R01221, EC 1.4.1.27). Catalysed by glycine cleavage system P protein (glycine dehydrogenase): gcvP; dihydrolipoyl dehydrogenase: lpdA; glycine cleavage system T protein (aminomethyltransferase): gcvT; glycine cleavage system H protein: gcvH (ACEPA4_15220).

Glyoxylate cycle (module M00012, complete in this genome)
Step 1: Acetyl-CoA + Oxaloacetate <=> Citrate. Citrate + CoA <=> Acetyl-CoA + H2O + Oxaloacetate (R00351, EC 2.3.3.5). Catalysed by 2-methylcitrate synthase: prpC.
Step 2: Citrate => cis-Aconitate. Citrate <=> cis-Aconitate + H2O (R01325, EC 4.2.1.3). Catalysed by aconitate hydratase 2 / 2-methylisocitrate dehydratase: acnB; aconitate hydratase A / 2-methylisocitrate dehydratase: acnA.
Step 3: cis-Aconitate => Isocitrate. Isocitrate <=> cis-Aconitate + H2O (R01900, EC 4.2.1.3). Catalysed by aconitate hydratase 2 / 2-methylisocitrate dehydratase: acnB; aconitate hydratase A / 2-methylisocitrate dehydratase: acnA.
Step 4: Isocitrate => Glyoxylate. Isocitrate <=> Succinate + Glyoxylate (R00479, EC 4.1.3.1). Catalysed by isocitrate/methylisocitrate lyase: aceA.
Step 5: Acetyl-CoA + Glyoxylate <=> (S)-Malate. (S)-Malate + CoA <=> Acetyl-CoA + H2O + Glyoxylate (R00472, EC 2.3.3.9). Catalysed by malate synthase: aceB (ACEPA4_00855).
Step 6: (S)-Malate <=> Oxaloacetate. Reaction R00342.

Citrate cycle (TCA cycle, Krebs cycle) (module M00009, partly present)
Step 1: Acetyl-CoA + Oxaloacetate <=> Citrate. Reaction R00351 (prpC), as in step 1 of module M00012.
Step 2: Citrate => Isocitrate. Reaction R01325 (acnB, acnA), as in step 2 of module M00012. Then: Reaction R01900 (acnB, acnA), as in step 3 of module M00012. Alternatively: Citrate <=> Isocitrate (R01324, EC 4.2.1.3). Catalysed by aconitate hydratase 2 / 2-methylisocitrate dehydratase: acnB; aconitate hydratase A / 2-methylisocitrate dehydratase: acnA.
Step 3: Isocitrate => 2-Oxoglutarate. Reaction R01899 then R00268 or R00267 or R00709.
Step 4: 2-Oxoglutarate + Enzyme N6-(lipoyl)lysine => [Dihydrolipoyllysine-residue succinyltransferase] S-succinyldihydrolipoyllysine. 2-Oxoglutarate + Thiamin diphosphate <=> 3-Carboxy-1-hydroxypropyl-ThPP + CO2 (R00621, EC 1.2.4.2). Catalysed by 2-oxoglutarate dehydrogenase E1 component: ACEPA4_13010. Then: 3-Carboxy-1-hydroxypropyl-ThPP + Enzyme N6-(lipoyl)lysine <=> [Dihydrolipoyllysine-residue succinyltransferase] S-succinyldihydrolipoyllysine + Thiamin diphosphate (R03316, EC 1.2.4.2). Catalysed by 2-oxoglutarate dehydrogenase E1 component: ACEPA4_13010. Alternatively: 2-Oxoglutarate + Enzyme N6-(lipoyl)lysine <=> [Dihydrolipoyllysine-residue succinyltransferase] S-succinyldihydrolipoyllysine + CO2 (R01700, EC 1.2.4.2). Catalysed by 2-oxoglutarate dehydrogenase E1 component: ACEPA4_13010.
Step 5: [Dihydrolipoyllysine-residue succinyltransferase] S-succinyldihydrolipoyllysine => Succinyl-CoA + Enzyme N6-(dihydrolipoyl)lysine. Succinyl-CoA + Enzyme N6-(dihydrolipoyl)lysine <=> CoA + [Dihydrolipoyllysine-residue succinyltransferase] S-succinyldihydrolipoyllysine (R02570, EC 2.3.1.61). Catalysed by 2-oxoglutarate dehydrogenase E2 component (dihydrolipoamide succinyltransferase): sucB (ACEPA4_13015).
Step 6: Enzyme N6-(dihydrolipoyl)lysine => Enzyme N6-(lipoyl)lysine. Enzyme N6-(dihydrolipoyl)lysine + NAD+ <=> Enzyme N6-(lipoyl)lysine + NADH + H+ (R07618, EC 1.8.1.4). Catalysed by dihydrolipoyl dehydrogenase: lpdA.
Step 7: Succinyl-CoA <=> Succinate. ATP + Succinate + CoA <=> ADP + Orthophosphate + Succinyl-CoA (R00405, EC 6.2.1.5). Catalysed by succinyl-CoA synthetase alpha subunit: sucD (ACEPA4_15715); succinyl-CoA synthetase beta subunit: sucC (ACEPA4_15720).
Step 8: Succinate <=> Fumarate. Reaction R02164 (sdhA, sdhC, sdhD), as in step 6 of module M00982.
Step 9: Fumarate <=> (S)-Malate. Reaction R01082 (ACEPA4_13120), as in step 7 of module M00982.
Step 10: (S)-Malate => Oxaloacetate. Reaction R00361 (mqo), as in step 8 of module M00982.

Serine biosynthesis, glycerate-3P => serine (module M00020, partly present)
Step 1: 3-Phospho-D-glycerate => 3-Phosphonooxypyruvate. 3-Phospho-D-glycerate + NAD+ <=> 3-Phosphonooxypyruvate + NADH + H+ (R01513, EC 1.1.1.95). Catalysed by D-3-phosphoglycerate dehydrogenase / 2-oxoglutarate reductase: serA (ACEPA4_09160).
Step 2: 3-Phosphonooxypyruvate => O-Phospho-L-serine. O-Phospho-L-serine + 2-Oxoglutarate <=> 3-Phosphonooxypyruvate + L-Glutamate (R04173, EC 2.6.1.52). Catalysed by phosphoserine aminotransferase: serC (ACEPA4_12560).
Step 3: O-Phospho-L-serine => L-Serine. Reaction R00582.

C4-dicarboxylic acid cycle, NADP - malic enzyme type (module M00172, partly present)
Step 1: Phosphoenolpyruvate => Oxaloacetate. Orthophosphate + Oxaloacetate <=> H2O + Phosphoenolpyruvate + CO2 (R00345, EC 4.1.1.31). Catalysed by phosphoenolpyruvate carboxylase: ppc (ACEPA4_03365).
Step 2: Oxaloacetate <=> (S)-Malate. Reaction R00343.
Step 3: (S)-Malate <=> Pyruvate + CO2. (S)-Malate + NADP+ <=> Pyruvate + CO2 + NADPH + H+ (R00216, EC 1.1.1.40). Catalysed by malate dehydrogenase (oxaloacetate-decarboxylating)(NADP+): ACEPA4_16675.
Step 4: Pyruvate => Phosphoenolpyruvate. Reaction R00206.

Further reactions
Acetyl-CoA => Malonyl-CoA. ATP + Acetyl-CoA + HCO3- <=> ADP + Orthophosphate + Malonyl-CoA (R00742, EC 6.4.1.2). Catalysed by acetyl-CoA carboxylase, biotin carboxylase subunit: accC (ACEPA4_18030); acetyl-CoA carboxylase carboxyl transferase subunit beta: accD (ACEPA4_14085); acetyl-CoA carboxylase biotin carboxyl carrier protein: accB (ACEPA4_18025).
Crotonoyl-CoA <=> (S)-3-Hydroxybutanoyl-CoA. (S)-3-Hydroxybutanoyl-CoA <=> Crotonoyl-CoA + H2O (R03026, EC 4.2.1.150). Catalysed by short-chain-enoyl-CoA hydratase: ACEPA4_06880.
Hydrogen peroxide => Oxygen. 2 Hydrogen peroxide <=> Oxygen + 2 H2O (R00009, EC 1.11.1.6). Catalysed by catalase: ACEPA4_06000.
Glycine => L-Serine. 5,10-Methylenetetrahydrofolate + Glycine + H2O <=> Tetrahydrofolate + L-Serine (R00945, EC 2.1.2.1). Catalysed by glycine hydroxymethyltransferase: glyA (ACEPA4_03080).
Acetate => Acetyl-CoA. ATP + Acetate + CoA <=> AMP + Diphosphate + Acetyl-CoA (R00235, EC 6.2.1.1). Catalysed by acetyl-CoA synthetase: acs (ACEPA4_19720).
10-Formyltetrahydrofolate => 5,10-Methenyltetrahydrofolate. 5,10-Methenyltetrahydrofolate + H2O <=> 10-Formyltetrahydrofolate + H+ (R01655, EC 3.5.4.9). Catalysed by methylenetetrahydrofolate dehydrogenase (NADP+) / methenyltetrahydrofolate cyclohydrolase: folD (ACEPA4_08560).
5,10-Methenyltetrahydrofolate => 5,10-Methylenetetrahydrofolate. 5,10-Methylenetetrahydrofolate + NADP+ <=> 5,10-Methenyltetrahydrofolate + NADPH (R01220, EC 1.5.1.5). Catalysed by methylenetetrahydrofolate dehydrogenase (NADP+) / methenyltetrahydrofolate cyclohydrolase: folD.
Pyruvate => Acetyl-CoA. Pyruvate + CoA + NAD+ <=> Acetyl-CoA + CO2 + NADH + H+ (R00209, EC 1.2.1.104). Catalysed by pyruvate dehydrogenase E1 component: aceE (ACEPA4_02060); dihydrolipoyl dehydrogenase: lpdA; pyruvate dehydrogenase E2 component (dihydrolipoyllysine-residue acetyltransferase): aceF (ACEPA4_17495).
Crotonoyl-CoA => Butanoyl-CoA. Butanoyl-CoA + NAD+ <=> Crotonoyl-CoA + NADH + H+ (R01171, EC 1.3.1.44). Catalysed by enoyl-[acyl-carrier protein] reductase / trans-2-enoyl-CoA reductase (NAD+): fabV (ACEPA4_08335).
2-Oxoglutarate => Succinyl-CoA. 2-Oxoglutarate + CoA + NAD+ <=> Succinyl-CoA + CO2 + NADH + H+ (R08549, EC 1.2.1.105). Catalysed by 2-oxoglutarate dehydrogenase E1 component: ACEPA4_13010; dihydrolipoyl dehydrogenase: lpdA; 2-oxoglutarate dehydrogenase E2 component (dihydrolipoamide succinyltransferase): sucB.
alpha-D-Glucose 6-phosphate <=> beta-D-Fructose 6-phosphate (R02740, EC 5.3.1.9). Catalysed by glucose-6-phosphate isomerase: pgi.
Formate => CO2. Formate + NAD+ <=> H+ + CO2 + NADH (R00519, EC 1.17.1.9). Catalysed by formate dehydrogenase major subunit: fdnG (ACEPA4_16220); formate dehydrogenase iron-sulfur subunit: fdxH (ACEPA4_16225).
Formaldehyde => Formate. S-Formylglutathione + H2O <=> Formate + Glutathione (R00527, EC 3.1.2.12). Catalysed by S-formylglutathione hydrolase: fghA (ACEPA4_16820).

Modules complete in this genome
Citrate cycle, first carbon oxidation, oxaloacetate => 2-oxoglutarate (M00010)
Citrate cycle, second carbon oxidation, 2-oxoglutarate => oxaloacetate (M00011)
Glyoxylate cycle (M00012)
Glycolysis, core module involving three-carbon compounds (M00002)
Pentose phosphate pathway, oxidative phase, glucose-6P => ribulose-5P (M00006)
Glycolysis (Embden-Meyerhof pathway), glucose => pyruvate (M00001)
Pentose phosphate pathway, non-oxidative phase, fructose-6P => ribose-5P (M00007)
Entner-Doudoroff pathway, glucose-6P => glyceraldehyde-3P + pyruvate (M00008)
Glycine cleavage system (M00621)
Pyruvate oxidation, pyruvate => acetyl-CoA (M00307)
Methylcitrate cycle (M00982)
